Lactococcus_lactis_MG1363 (cnapy-org/metabolic-pathway-maps): GENE ASSOCIATION: llmg 0650PROTEIN CLASS: PROTEIN ASSOCIATION: BrnQ
Organism: Lactococcus lactis
3 reactions and 1 gene.

- L Isoleucine [extra_organism] + H [extra_organism] => H [cytosol] + L Isoleucine [cytosol]. L isoleucine transport in via proton symport, encoded by llmg_0650.
- H [extra_organism] + L Valine [extra_organism] => H [cytosol] + L Valine [cytosol]. L valine transport in via proton symport, encoded by llmg_0650.
- H [extra_organism] + L Leucine [extra_organism] => L Leucine [cytosol] + H [cytosol]. L leucine transport in via proton symport, encoded by llmg_0650.